Sphingolipid metabolism - Bacteroides fragilis NCTC 9343
KEGG pathway bfs00600
Organism: Bacteroides fragilis NCTC 9343 (Prokaryotes > Bacteria > Bacteroidota > Bacteroides)
Derived from the reference map by orthology, which does not show that the pathway is active here.
Class: Metabolism > Lipid metabolism

Reactions
Digalactosylceramide => Galactosylceramide. Digalactosylceramide + H2O <=> Galactosylceramide + D-Galactose (R04019, EC 3.2.1.22). Catalysed by alpha-galactosidase: BF9343_1347, BF9343_0475, BF9343_0230, BF9343_4081.
Sulfatide => Galactosylceramide. Sulfatide + H2O <=> Galactosylceramide + Sulfate (R04856, EC 3.1.6.1). Catalysed by arylsulfatase: BF9343_0080.
Lactosylceramide => Glucosylceramide. Lactosylceramide + H2O <=> Glucosylceramide + D-Galactose (R03355, EC 3.2.1.23). Catalysed by beta-galactosidase: BF9343_0813, BF9343_0156, BF9343_0029, BF9343_2998, BF9343_3119, BF9343_1591, bgaA (BF9343_1733), BF9343_0631, BF9343_0320.
Gangliotriaosylceramide-II3 sulfate => Lactosylceramide sulfate. Gangliotriaosylceramide-II3 sulfate + H2O <=> Lactosylceramide sulfate + N-Acetyl-D-galactosamine (R12963, EC 3.2.1.52). Catalysed by hexosaminidase: BF9343_2106, nahC (BF9343_1731), BF9343_3002, nahB (BF9343_1729), BF9343_0321, BF9343_0914, BF9343_2999, BF9343_0635, BF9343_3511, BF9343_3952.
GM4 => Galactosylceramide. Galactosylceramide + N-Acetylneuraminate <=> GM4 + H2O (R04018, EC 3.2.1.18). Catalysed by sialidase-1: BF9343_3608, nanH2 (BF9343_3944), nanH (BF9343_1724).
Globoside => alpha-D-Galactosyl-(1->4)-beta-D-galactosyl-(1->4)-beta-D-glucosyl-(1<->1)-ceramide. alpha-D-Galactosyl-(1->4)-beta-D-galactosyl-(1->4)-beta-D-glucosyl-(1<->1)-ceramide + N-Acetyl-D-galactosamine <=> Globoside + H2O (R04184, EC 3.2.1.52). Catalysed by hexosaminidase: BF9343_2106, nahC, BF9343_3002, nahB, BF9343_0321, BF9343_0914, BF9343_2999, BF9343_0635, BF9343_3511, BF9343_3952.
alpha-D-Galactosyl-(1->4)-beta-D-galactosyl-(1->4)-beta-D-glucosyl-(1<->1)-ceramide => Lactosylceramide. alpha-D-Galactosyl-(1->4)-beta-D-galactosyl-(1->4)-beta-D-glucosyl-(1<->1)-ceramide + H2O <=> D-Galactose + Lactosylceramide (R03618, EC 3.2.1.22). Catalysed by alpha-galactosidase: BF9343_1347, BF9343_0475, BF9343_0230, BF9343_4081.
N-Acetyl-D-galactosaminyl-(N-acetylneuraminyl)-D-galactosyl-D-glucosylceramide => GM3. N-Acetyl-D-galactosaminyl-(N-acetylneuraminyl)-D-galactosyl-D-glucosylceramide + H2O <=> GM3 + N-Acetyl-D-galactosamine (R04586, EC 3.2.1.52). Catalysed by hexosaminidase: BF9343_2106, nahC, BF9343_3002, nahB, BF9343_0321, BF9343_0914, BF9343_2999, BF9343_0635, BF9343_3511, BF9343_3952.
GM3 => Lactosylceramide. Lactosylceramide + N-Acetylneuraminate <=> GM3 + H2O (R03491, EC 3.2.1.18). Catalysed by sialidase-1: BF9343_3608, nanH2, nanH.
GA2 => Lactosylceramide. GA2 + H2O <=> Lactosylceramide + N-Acetyl-D-galactosamine (R03492, EC 3.2.1.52). Catalysed by hexosaminidase: BF9343_2106, nahC, BF9343_3002, nahB, BF9343_0321, BF9343_0914, BF9343_2999, BF9343_0635, BF9343_3511, BF9343_3952.
